Pathway: Folate transport and metabolism - Enterobacter sp. PGRG2
KEGG pathway enj04981
Organism: Enterobacter sp. PGRG2 (Prokaryotes > Bacteria > Enterobacteria > Enterobacter)
The steps and any description are KEGG's general ones. This genome's genes are matched to them by orthology.
Class: Organismal Systems > Digestive system

[Genes]
- QRD42_01360: 5-formyltetrahydrofolate cyclo-ligase [K01934; EC 6.3.3.2]
- folA (QRD42_08085): (GenBank) type 3 dihydrofolate reductase [K00287; EC 1.5.1.3]
- glyA (QRD42_19190): (GenBank) serine hydroxymethyltransferase [K00600; EC 2.1.2.1]
- thyA (QRD42_00845): (GenBank) thymidylate synthase [K00560; EC 2.1.1.45]
- mmuM (QRD42_00520): (GenBank) homocysteine S-methyltransferase [K00547; EC 2.1.1.10]
- metH (QRD42_06320): (GenBank) methionine synthase [K00548; EC 2.1.1.13]
